Phenylalanine, tyrosine and tryptophan biosynthesis in an organism or community that the file does not name
Subsystem of Psychrobacter_sp_A19_bc63_testmultiplegenomes (TheMEMOLab/SalmonMicrobialGenomeAtlas_SMGA), a genome-scale metabolic model of an organism or community that the file does not name. It holds 19 reactions and 22 genes.
The model file names no subsystems; reactions are grouped by the subsystem or pathway that their identifiers have in BiGG, VMH, KEGG or MetaCyc, so a group may be only a fragment of its pathway.

reaction | equation | compartment | EC | gene rule | PMID
L arogenate NAD plus oxidoreductase | NAD+ + L-Arogenate -> CO2 + NADH + L-Tyrosine | cytosol | 1.3.1.43, 1.3.1.79 | Psychrobacter_sp._A19_bc63__testmultiplegenomes.RAST.CDS.1871 or Psychrobacter_sp._A19_bc63__testmultiplegenomes.RAST.CDS.1872 | -
Phosphoenolpyruvate D erythrose 4 phosphate C 1 carboxyvinyltransferase phosphate hydrolysing 2 carboxy 2 oxoethyl forming | H2O + Phosphoenolpyruvate + D-Erythrose 4-phosphate -> Phosphate + 2-Dehydro-3-deoxy-D-arabino-heptonate 7-phosphate | cytosol | 2.5.1.54, 4.1.2.15 | Psychrobacter_sp._A19_bc63__testmultiplegenomes.RAST.CDS.1467 | -
2 Dehydro 3 deoxy D arabino heptonate 7 phosphate phosphate lyase cyclyzing | 2-Dehydro-3-deoxy-D-arabino-heptonate 7-phosphate -> Phosphate + 3-Dehydroquinate | cytosol | 4.2.3.4 | Psychrobacter_sp._A19_bc63__testmultiplegenomes.RAST.CDS.2945 or Psychrobacter_sp._A19_bc63__testmultiplegenomes.RAST.CDS.2946 | -
3 Dehydroquinate hydro lyase | 3-Dehydroquinate -> H2O + 3-Dehydroshikimate | cytosol | 4.2.1.10 | Psychrobacter_sp._A19_bc63__testmultiplegenomes.RAST.CDS.1508 | -
Shikimate NADP plus 3 oxidoreductase | NADP+ + Shikimate <-> H+ + NADPH + 3-Dehydroshikimate | cytosol | 1.1.1.25, 1.1.1.282 | Psychrobacter_sp._A19_bc63__testmultiplegenomes.RAST.CDS.61 | -
ATP shikimate 3 phosphotransferase | ATP + Shikimate -> H+ + ADP + Shikimate 5-phosphate | cytosol | 2.7.1.71 | Psychrobacter_sp._A19_bc63__testmultiplegenomes.RAST.CDS.2947 | -
Phosphoenolpyruvate 3 phosphoshikimate 5 O 1 carboxyvinyl transferase | Phosphoenolpyruvate + Shikimate 5-phosphate <-> Phosphate + 5-O-(1-Carboxyvinyl)-3-phosphoshikimate | cytosol | 2.5.1.19 | (Psychrobacter_sp._A19_bc63__testmultiplegenomes.RAST.CDS.1871 or Psychrobacter_sp._A19_bc63__testmultiplegenomes.RAST.CDS.1872) or (Psychrobacter_sp._A19_bc63__testmultiplegenomes.RAST.CDS.1871 or Psychrobacter_sp._A19_bc63__testmultiplegenomes.RAST.CDS.1872) | -
5 O 1 Carboxyvinyl 3 phosphoshikimate phosphate lyase chorismate forming | 5-O-(1-Carboxyvinyl)-3-phosphoshikimate -> Phosphate + Chorismate | cytosol | 4.2.3.5 | Psychrobacter_sp._A19_bc63__testmultiplegenomes.RAST.CDS.2234 | -
chorismate pyruvate lyase amino accepting anthranilate forming | Ammonium + Chorismate -> H2O + H+ + Pyruvate + Anthranilate | cytosol | 4.1.3.27 | (Psychrobacter_sp._A19_bc63__testmultiplegenomes.RAST.CDS.2601 or Psychrobacter_sp._A19_bc63__testmultiplegenomes.RAST.CDS.2602 or Psychrobacter_sp._A19_bc63__testmultiplegenomes.RAST.CDS.1559 or Psychrobacter_sp._A19_bc63__testmultiplegenomes.RAST.CDS.1560) and (Psychrobacter_sp._A19_bc63__testmultiplegenomes.RAST.CDS.459 or Psychrobacter_sp._A19_bc63__testmultiplegenomes.RAST.CDS.2600) | -
N 5 Phospho D ribosylanthranilate pyrophosphate phosphoribosyl transferase | 5-Phospho-alpha-D-ribose 1-diphosphate + Anthranilate -> H+ + Diphosphate + N-(5-Phospho-D-ribosyl)anthranilate | cytosol | 2.4.2.18 | Psychrobacter_sp._A19_bc63__testmultiplegenomes.RAST.CDS.1558 | -
N 5 Phospho beta D ribosylanthranilate ketol isomerase | N-(5-Phospho-D-ribosyl)anthranilate <-> 1-(2-Carboxyphenylamino)-1-deoxy-D-ribulose 5-phosphate | cytosol | 5.3.1.24 | Psychrobacter_sp._A19_bc63__testmultiplegenomes.RAST.CDS.545 | -
1 2 Carboxyphenylamino 1 deoxy D ribulose 5 phosphate carboxy lyasecyclizing | H+ + 1-(2-Carboxyphenylamino)-1-deoxy-D-ribulose 5-phosphate -> H2O + CO2 + C'-(3-Indolyl)-glycerol 3-phosphate | cytosol | 4.1.1.48 | Psychrobacter_sp._A19_bc63__testmultiplegenomes.RAST.CDS.1557 | -
1S 2R 1 C indol 3 ylglycerol 3 phosphate D glyceraldehyde 3 phosphate lyase | C'-(3-Indolyl)-glycerol 3-phosphate <-> Indole + Glyceraldehyde 3-phosphate | cytosol | 4.1.2.8, 4.2.1.20 | Psychrobacter_sp._A19_bc63__testmultiplegenomes.RAST.CDS.548 and Psychrobacter_sp._A19_bc63__testmultiplegenomes.RAST.CDS.546 | -
L serine hydro lyase adding indole L tryptophan forming | L-Serine + Indole -> H2O + L-Tryptophan | cytosol | 4.2.1.122, 4.2.1.20 | Psychrobacter_sp._A19_bc63__testmultiplegenomes.RAST.CDS.548 and Psychrobacter_sp._A19_bc63__testmultiplegenomes.RAST.CDS.546 | -
Chorismate pyruvate lyase amino accepting | L-Glutamine + Chorismate -> H+ + Pyruvate + L-Glutamate + Anthranilate | cytosol | 4.1.3.27 | (Psychrobacter_sp._A19_bc63__testmultiplegenomes.RAST.CDS.2602 or Psychrobacter_sp._A19_bc63__testmultiplegenomes.RAST.CDS.2601 or Psychrobacter_sp._A19_bc63__testmultiplegenomes.RAST.CDS.1560 or Psychrobacter_sp._A19_bc63__testmultiplegenomes.RAST.CDS.1559) and (Psychrobacter_sp._A19_bc63__testmultiplegenomes.RAST.CDS.459 or Psychrobacter_sp._A19_bc63__testmultiplegenomes.RAST.CDS.2600) | -
Chorismate pyruvatemutase | Chorismate -> Prephenate | cytosol | 5.4.99.5 | (Psychrobacter_sp._A19_bc63__testmultiplegenomes.RAST.CDS.1875 or Psychrobacter_sp._A19_bc63__testmultiplegenomes.RAST.CDS.1874) or (Psychrobacter_sp._A19_bc63__testmultiplegenomes.RAST.CDS.1875 or Psychrobacter_sp._A19_bc63__testmultiplegenomes.RAST.CDS.1874) | -
prephenate hydro lyase decarboxylating phenylpyruvate forming | H+ + Prephenate -> H2O + CO2 + Phenylpyruvate | cytosol | 4.2.1.51, 4.2.1.91 | (Psychrobacter_sp._A19_bc63__testmultiplegenomes.RAST.CDS.1875 or Psychrobacter_sp._A19_bc63__testmultiplegenomes.RAST.CDS.1874) or (Psychrobacter_sp._A19_bc63__testmultiplegenomes.RAST.CDS.1874 or Psychrobacter_sp._A19_bc63__testmultiplegenomes.RAST.CDS.1875) | -
Prephenate NAD plus oxidoreductasedecarboxylating | NAD+ + Prephenate -> CO2 + NADH + 3-(4-Hydroxyphenyl)pyruvate | cytosol | 1.3.1.12 | (Psychrobacter_sp._A19_bc63__testmultiplegenomes.RAST.CDS.1872 or Psychrobacter_sp._A19_bc63__testmultiplegenomes.RAST.CDS.1871) or (Psychrobacter_sp._A19_bc63__testmultiplegenomes.RAST.CDS.1872 or Psychrobacter_sp._A19_bc63__testmultiplegenomes.RAST.CDS.1871) | -
Prephenate NADP plus oxidoreductasedecarboxylating | NADP+ + Prephenate -> CO2 + NADPH + 3-(4-Hydroxyphenyl)pyruvate | cytosol | 1.3.1.13 | Psychrobacter_sp._A19_bc63__testmultiplegenomes.RAST.CDS.1872 or Psychrobacter_sp._A19_bc63__testmultiplegenomes.RAST.CDS.1871 | -

Genes: Psychrobacter_sp._A19_bc63__testmultiplegenomes.RAST.CDS.548, Psychrobacter_sp._A19_bc63__testmultiplegenomes.RAST.CDS.546, Psychrobacter_sp._A19_bc63__testmultiplegenomes.RAST.CDS.1871, Psychrobacter_sp._A19_bc63__testmultiplegenomes.RAST.CDS.1872, Psychrobacter_sp._A19_bc63__testmultiplegenomes.RAST.CDS.2601, Psychrobacter_sp._A19_bc63__testmultiplegenomes.RAST.CDS.2602, Psychrobacter_sp._A19_bc63__testmultiplegenomes.RAST.CDS.1559, Psychrobacter_sp._A19_bc63__testmultiplegenomes.RAST.CDS.1560, Psychrobacter_sp._A19_bc63__testmultiplegenomes.RAST.CDS.459, Psychrobacter_sp._A19_bc63__testmultiplegenomes.RAST.CDS.2600, Psychrobacter_sp._A19_bc63__testmultiplegenomes.RAST.CDS.1558, Psychrobacter_sp._A19_bc63__testmultiplegenomes.RAST.CDS.1875, Psychrobacter_sp._A19_bc63__testmultiplegenomes.RAST.CDS.1874, Psychrobacter_sp._A19_bc63__testmultiplegenomes.RAST.CDS.2234, Psychrobacter_sp._A19_bc63__testmultiplegenomes.RAST.CDS.1467, Psychrobacter_sp._A19_bc63__testmultiplegenomes.RAST.CDS.2947, Psychrobacter_sp._A19_bc63__testmultiplegenomes.RAST.CDS.61, Psychrobacter_sp._A19_bc63__testmultiplegenomes.RAST.CDS.2945, Psychrobacter_sp._A19_bc63__testmultiplegenomes.RAST.CDS.2946, Psychrobacter_sp._A19_bc63__testmultiplegenomes.RAST.CDS.1508, Psychrobacter_sp._A19_bc63__testmultiplegenomes.RAST.CDS.1557, Psychrobacter_sp._A19_bc63__testmultiplegenomes.RAST.CDS.545